Biosynthesis of secondary metabolites - Buttiauxella agrestis (part 3 of 3)
KEGG pathway bage01110
Organism: Buttiauxella agrestis (Prokaryotes > Bacteria > Enterobacteria > Buttiauxella)
The steps and any description are KEGG's general ones. This genome's genes are matched to them by orthology.
Only part of this genome's gene assignments is listed here.

## Further reactions
N-Acetyl-L-glutamate 5-semialdehyde <=> N-Acetyl-L-glutamate 5-phosphate. N-Acetyl-L-glutamate 5-semialdehyde + Orthophosphate + NADP+ <=> N-Acetyl-L-glutamate 5-phosphate + NADPH + H+ (R03443, EC 1.2.1.38). Catalysed by N-acetyl-gamma-glutamyl-phosphate reductase: BADSM9389_40470.
L-Ornithine <=> Putrescine. L-Ornithine <=> Putrescine + CO2 (R00670, EC 4.1.1.17). Catalysed by ornithine decarboxylase: BADSM9389_05320, BADSM9389_34840.
N-Methylputrescine <=> 1-Methylpyrrolinium. N-Methylputrescine + Oxygen + H+ <=> 1-Methylpyrrolinium + Hydrogen peroxide + Ammonia (R04027, EC 1.4.3.21). Catalysed by primary-amine oxidase: tynA.
sn-Glycerol 3-phosphate <=> Glycerone phosphate. sn-Glycerol 3-phosphate + NAD+ <=> Glycerone phosphate + NADH + H+ (R00842, EC 1.1.1.94). Catalysed by glycerol-3-phosphate dehydrogenase (NAD(P)+): BADSM9389_40910.
sn-Glycerol 3-phosphate <=> Glycerone phosphate. sn-Glycerol 3-phosphate + NADP+ <=> Glycerone phosphate + NADPH + H+ (R00844, EC 1.1.1.94). Catalysed by glycerol-3-phosphate dehydrogenase (NAD(P)+): BADSM9389_40910.
sn-Glycerol 3-phosphate <=> Glycerone phosphate. sn-Glycerol 3-phosphate + FAD <=> Glycerone phosphate + FADH2 (R00848, EC 1.1.5.3). Catalysed by glycerol-3-phosphate dehydrogenase: BADSM9389_02770, BADSM9389_29040; glycerol-3-phosphate dehydrogenase subunit B: BADSM9389_29050; glycerol-3-phosphate dehydrogenase subunit C: BADSM9389_29060.
sn-Glycerol 3-phosphate <=> 1-Acyl-sn-glycerol 3-phosphate. sn-Glycerol 3-phosphate + Acyl-CoA <=> 1-Acyl-sn-glycerol 3-phosphate + CoA (R00851, EC 2.3.1.15). Catalysed by glycerol-3-phosphate O-acyltransferase: BADSM9389_38850.
sn-Glycerol 3-phosphate <=> 1-Acyl-sn-glycerol 3-phosphate. Acyl phosphate + sn-Glycerol 3-phosphate <=> 1-Acyl-sn-glycerol 3-phosphate + Orthophosphate (R12241, EC 2.3.1.275). Catalysed by acyl phosphate:glycerol-3-phosphate acyltransferase: plsY (BADSM9389_35450).
D-Ribulose 5-phosphate <=> D-Xylulose 5-phosphate (R01529, EC 5.1.3.1). Catalysed by ribulose-phosphate 3-epimerase: BADSM9389_03110.
2-Polyprenyl-6-methoxyphenol <=> 2-Polyprenyl-6-methoxy-1,4-benzoquinone. 2-Polyprenyl-6-methoxyphenol + Oxygen <=> 2-Polyprenyl-6-methoxy-1,4-benzoquinone + H2O (R08773, EC 1.14.13.-). Catalysed by 2-octaprenyl-6-methoxyphenol hydroxylase: BADSM9389_07410.
2-Polyprenyl-6-methoxy-1,4-benzoquinone <=> 2-Polyprenyl-3-methyl-6-methoxy-1,4-benzoquinone. 2-Polyprenyl-6-methoxy-1,4-benzoquinone + S-Adenosyl-L-methionine <=> 2-Polyprenyl-3-methyl-6-methoxy-1,4-benzoquinone + S-Adenosyl-L-homocysteine (R08774). Catalysed by demethylmenaquinone methyltransferase / 2-methoxy-6-polyprenyl-1,4-benzoquinol methylase: ubiE.
2-Polyprenyl-3-methyl-6-methoxy-1,4-benzoquinone <=> 2-Polyprenyl-3-methyl-5-hydroxy-6-methoxy-1,4-benzoquinone. 2-Polyprenyl-3-methyl-6-methoxy-1,4-benzoquinone + Reduced acceptor + Oxygen <=> 2-Polyprenyl-3-methyl-5-hydroxy-6-methoxy-1,4-benzoquinone + Acceptor + H2O (R08775, EC 1.14.13.-). Catalysed by 3-demethoxyubiquinol 3-hydroxylase: ubiF.
D-Fructose 6-phosphate <=> D-Fructose 1,6-bisphosphate. ATP + D-Fructose 6-phosphate <=> ADP + D-Fructose 1,6-bisphosphate (R00756, EC 2.7.1.11). Catalysed by 6-phosphofructokinase 1: BADSM9389_02340, pfkA (BADSM9389_40840); 6-phosphofructokinase 2: BADSM9389_24460.
D-Fructose 1,6-bisphosphate <=> Glycerone phosphate + D-Glyceraldehyde 3-phosphate (R01068, EC 4.1.2.13). Catalysed by fructose-bisphosphate aldolase, class II: BADSM9389_02310, BADSM9389_07240, BADSM9389_38450; fructose-bisphosphate aldolase, class I: BADSM9389_14430.
D-Glyceraldehyde 3-phosphate <=> Glycerone phosphate (R01015, EC 5.3.1.1). Catalysed by triosephosphate isomerase (TIM): BADSM9389_40810.
D-Glyceraldehyde 3-phosphate <=> 3-Phospho-D-glyceroyl phosphate. D-Glyceraldehyde 3-phosphate + Orthophosphate + NAD+ <=> 3-Phospho-D-glyceroyl phosphate + NADH + H+ (R01061, EC 1.2.1.12). Catalysed by glyceraldehyde 3-phosphate dehydrogenase (phosphorylating): BADSM9389_20850, BADSM9389_24920.
D-Glyceraldehyde 3-phosphate + D-Fructose 6-phosphate <=> D-Erythrose 4-phosphate + D-Xylulose 5-phosphate. D-Fructose 6-phosphate + D-Glyceraldehyde 3-phosphate <=> D-Erythrose 4-phosphate + D-Xylulose 5-phosphate (R01067, EC 2.2.1.1). Catalysed by transketolase: BADSM9389_07130, tkt (BADSM9389_11360), BADSM9389_21860, BADSM9389_21870.
D-Glyceraldehyde 3-phosphate + Sedoheptulose 7-phosphate <=> D-Xylulose 5-phosphate + D-Ribose 5-phosphate. Sedoheptulose 7-phosphate + D-Glyceraldehyde 3-phosphate <=> D-Ribose 5-phosphate + D-Xylulose 5-phosphate (R01641, EC 2.2.1.1). Catalysed by transketolase: BADSM9389_07130, tkt, BADSM9389_21860, BADSM9389_21870.
D-Ribose 5-phosphate <=> 5-Phospho-alpha-D-ribose 1-diphosphate. ATP + D-Ribose 5-phosphate <=> AMP + 5-Phospho-alpha-D-ribose 1-diphosphate (R01049, EC 2.7.6.1). Catalysed by ribose-phosphate pyrophosphokinase: BADSM9389_23660.
D-Ribose 5-phosphate <=> D-Ribulose 5-phosphate (R01056, EC 5.3.1.6). Catalysed by ribose 5-phosphate isomerase A: rpiA (BADSM9389_07340).
D-Glyceraldehyde 3-phosphate + Sedoheptulose 7-phosphate <=> D-Erythrose 4-phosphate + D-Fructose 6-phosphate. Sedoheptulose 7-phosphate + D-Glyceraldehyde 3-phosphate <=> D-Erythrose 4-phosphate + D-Fructose 6-phosphate (R08575, EC 2.2.1.2). Catalysed by transaldolase: BADSM9389_06240, BADSM9389_11370.
D-Fructose 6-phosphate <=> D-Fructose 1,6-bisphosphate. D-Fructose 1,6-bisphosphate + H2O <=> D-Fructose 6-phosphate + Orthophosphate (R00762, EC 3.1.3.11). Catalysed by fructose-1,6-bisphosphatase II: BADSM9389_07190, BADSM9389_40770; fructose-1,6-bisphosphatase I: BADSM9389_36820.
2-Oxoadipate <=> Glutaryl-CoA. 2-Oxoadipate + CoA + NAD+ <=> Glutaryl-CoA + CO2 + NADH + H+ (R01933, EC 1.2.1.-). Catalysed by dihydrolipoyl dehydrogenase: lpdA; 2-oxoglutarate dehydrogenase E2 component (dihydrolipoamide succinyltransferase): BADSM9389_12820.
Indole <=> L-Tryptophan. L-Serine + Indole <=> L-Tryptophan + H2O (R00674, EC 4.2.1.20). Catalysed by tryptophan synthase alpha chain: BADSM9389_20040; tryptophan synthase beta chain: trpB.
Shikimate <=> 3-Dehydroshikimate. Shikimate + PQQ <=> 3-Dehydroshikimate + PQQH2 (R02415, EC 1.1.5.8). Catalysed by quinate dehydrogenase (quinone): BADSM9389_21630.
L-Arginine <=> Agmatine. L-Arginine <=> Agmatine + CO2 (R00566, EC 4.1.1.19). Catalysed by arginine decarboxylase: BADSM9389_26170; arginine decarboxylase: BADSM9389_07100.
Agmatine <=> Putrescine. Agmatine + H2O <=> Putrescine + Urea (R01157, EC 3.5.3.11). Catalysed by agmatinase: speB (BADSM9389_07110).
Prephenate <=> 3-(4-Hydroxyphenyl)pyruvate. Prephenate + NAD+ <=> 3-(4-Hydroxyphenyl)pyruvate + CO2 + NADH + H+ (R01728, EC 1.3.1.12). Catalysed by chorismate mutase / prephenate dehydrogenase: tyrA.
Isocitrate <=> Oxalosuccinate. Isocitrate + NADP+ <=> Oxalosuccinate + NADPH + H+ (R01899, EC 1.1.1.42). Catalysed by isocitrate dehydrogenase: BADSM9389_25110.
Oxalosuccinate <=> 2-Oxoglutarate. Oxalosuccinate <=> 2-Oxoglutarate + CO2 (R00268, EC 1.1.1.42). Catalysed by isocitrate dehydrogenase: BADSM9389_25110.
(S)-Malate <=> Fumarate. (S)-Malate <=> Fumarate + H2O (R01082, EC 4.2.1.2). Catalysed by fumarate hydratase D: fumD (BADSM9389_17370); fumarate hydratase, class I: BADSM9389_22760; fumarate hydratase, class II: BADSM9389_22750; fumarate hydratase E: BADSM9389_07200.
D-Glucose 1-phosphate <=> alpha-D-Glucose 6-phosphate (R00959, EC 5.4.2.2). Catalysed by phosphoglucomutase: BADSM9389_29270.
alpha-D-Glucose 6-phosphate <=> beta-D-Glucose 6-phosphate (R02739, EC 5.1.3.15, 5.3.1.9). Catalysed by glucose-6-phosphate 1-epimerase: BADSM9389_24930; glucose-6-phosphate isomerase: BADSM9389_38290; glucose-6-phosphate isomerase, archaeal: BADSM9389_06480, BADSM9389_06490.
beta-D-Glucose 6-phosphate <=> D-Glucono-1,5-lactone 6-phosphate. beta-D-Glucose 6-phosphate + NADP+ <=> D-Glucono-1,5-lactone 6-phosphate + NADPH + H+ (R02736, EC 1.1.1.363, 1.1.1.49). Catalysed by glucose-6-phosphate 1-dehydrogenase: zwf (BADSM9389_17560).
D-Glucono-1,5-lactone 6-phosphate <=> 6-Phospho-D-gluconate. D-Glucono-1,5-lactone 6-phosphate + H2O <=> 6-Phospho-D-gluconate (R02035, EC 3.1.1.31). Catalysed by 6-phosphogluconolactonase: BADSM9389_28830, BADSM9389_36480.
6-Phospho-D-gluconate <=> D-Ribulose 5-phosphate. 6-Phospho-D-gluconate + NADP+ <=> D-Ribulose 5-phosphate + CO2 + NADPH + H+ (R01528, EC 1.1.1.44). Catalysed by 6-phosphogluconate dehydrogenase: BADSM9389_15050.
6-Phospho-D-gluconate <=> D-Ribulose 5-phosphate. 6-Phospho-D-gluconate + NAD+ <=> D-Ribulose 5-phosphate + CO2 + NADH + H+ (R10221, EC 1.1.1.343). Catalysed by 6-phosphogluconate dehydrogenase: BADSM9389_15050.
beta-D-Glucose 6-phosphate <=> D-Glucono-1,5-lactone 6-phosphate. beta-D-Glucose 6-phosphate + NAD+ <=> D-Glucono-1,5-lactone 6-phosphate + NADH + H+ (R10907, EC 1.1.1.363). Catalysed by glucose-6-phosphate 1-dehydrogenase: zwf.
alpha-D-Glucose 6-phosphate <=> beta-D-Fructose 6-phosphate (R02740, EC 5.3.1.9). Catalysed by glucose-6-phosphate isomerase: BADSM9389_38290; glucose-6-phosphate isomerase, archaeal: BADSM9389_06480, BADSM9389_06490.
alpha-D-Glucose 6-phosphate <=> D-Fructose 6-phosphate (R13199, EC 5.3.1.9). Catalysed by glucose-6-phosphate isomerase: BADSM9389_38290; glucose-6-phosphate isomerase, archaeal: BADSM9389_06480, BADSM9389_06490.
D-Glucose 1-phosphate <=> D-Glucose 6-phosphate (R08639, EC 5.4.2.2). Catalysed by phosphoglucomutase: BADSM9389_29270.
D-Glucose 6-phosphate <=> D-Glucose. ATP + D-Glucose <=> ADP + D-Glucose 6-phosphate (R00299, EC 2.7.1.2). Catalysed by glucokinase: BADSM9389_11780.
D-Gluconic acid <=> 6-Phospho-D-gluconate. ATP + D-Gluconic acid <=> ADP + 6-Phospho-D-gluconate (R01737, EC 2.7.1.12). Catalysed by gluconokinase: BADSM9389_01190.
D-Glucose <=> D-Glucono-1,5-lactone. D-Glucose + Ubiquinone <=> D-Glucono-1,5-lactone + Ubiquinol (R06620, EC 1.1.5.2). Catalysed by quinoprotein glucose dehydrogenase: BADSM9389_34210.
D-Glucose 6-phosphate <=> D-Fructose 6-phosphate (R00771, EC 5.3.1.9). Catalysed by glucose-6-phosphate isomerase: BADSM9389_38290; glucose-6-phosphate isomerase, archaeal: BADSM9389_06480, BADSM9389_06490.
1D-myo-Inositol 3-phosphate <=> myo-Inositol. 1D-myo-Inositol 3-phosphate + H2O <=> myo-Inositol + Orthophosphate (R01187, EC 3.1.3.25). Catalysed by myo-inositol-1(or 4)-monophosphatase: BADSM9389_10690.
Starch <=> D-Glucose 1-phosphate. Starch + Orthophosphate <=> Amylose + D-Glucose 1-phosphate (R02111, EC 2.4.1.1). Catalysed by glycogen phosphorylase: BADSM9389_02730, BADSM9389_02790; 4-alpha-glucanotransferase: BADSM9389_02800.
Starch <=> Maltose + Dextrin. Starch <=> Dextrin + Maltose (R02112, EC 3.2.1.1). Catalysed by alpha-amylase: BADSM9389_01300, BADSM9389_16300.
Maltodextrin <=> Maltose. Maltodextrin + H2O <=> Maltose (R11262, EC 3.2.1.1). Catalysed by alpha-amylase: BADSM9389_01300, BADSM9389_16300.
alpha,alpha-Trehalose <=> D-Glucose. alpha,alpha-Trehalose + H2O <=> 2 D-Glucose (R00010, EC 3.2.1.28). Catalysed by alpha,alpha-trehalase: treA (BADSM9389_18400).
L-Homoserine <=> O-Succinyl-L-homoserine. Succinyl-CoA + L-Homoserine <=> CoA + O-Succinyl-L-homoserine (R01777, EC 2.3.1.46). Catalysed by homoserine O-succinyltransferase/O-acetyltransferase: BADSM9389_39040.
O-Succinyl-L-homoserine <=> Succinate + L-Cystathionine. O-Succinyl-L-homoserine + L-Cysteine <=> L-Cystathionine + Succinate (R03260, EC 2.5.1.48). Catalysed by cystathionine gamma-synthase: BADSM9389_40640.
Succinate <=> Succinyl-CoA. ATP + Succinate + CoA <=> ADP + Orthophosphate + Succinyl-CoA (R00405, EC 6.2.1.5). Catalysed by succinyl-CoA synthetase alpha subunit: BADSM9389_12840; succinyl-CoA synthetase beta subunit: BADSM9389_12830.
Succinate <=> Fumarate. Quinone + Succinate <=> Hydroquinone + Fumarate (R02164, EC 1.3.5.1). Catalysed by succinate dehydrogenase flavoprotein subunit: BADSM9389_12790; succinate dehydrogenase iron-sulfur subunit: BADSM9389_12800; succinate dehydrogenase cytochrome b subunit: sdhC (BADSM9389_12770); succinate dehydrogenase membrane anchor subunit: BADSM9389_12780; succinate dehydrogenase flavoprotein subunit: BADSM9389_37420; succinate dehydrogenase iron-sulfur subunit: BADSM9389_37430; succinate dehydrogenase subunit C: frdC (BADSM9389_37440); succinate dehydrogenase subunit D: frdD (BADSM9389_37450).
L-Threonine <=> Glycine. L-Threonine <=> Glycine + Acetaldehyde (R00751, EC 4.1.2.48). Catalysed by threonine aldolase: BADSM9389_27700.
L-Threonine <=> 2-Oxobutanoate. L-Threonine <=> 2-Oxobutanoate + Ammonia (R00996, EC 4.3.1.19). Catalysed by threonine dehydratase: tdcB, BADSM9389_15860, ilvA.
Fe-coproporphyrin III <=> Coproporphyrin III. Fe-coproporphyrin III + 2 H+ <=> Coproporphyrin III + Fe2+ (R11329, EC 4.99.1.9). Catalysed by protoporphyrin/coproporphyrin ferrochelatase: BADSM9389_31520.
Aminofructose 6-phosphate <=> Iminoerythrose 4-phosphate. Aminofructose 6-phosphate + D-Ribose 5-phosphate <=> Iminoerythrose 4-phosphate + Sedoheptulose 7-phosphate (R06590, EC 2.2.1.1). Catalysed by transketolase: BADSM9389_07130, tkt, BADSM9389_21860, BADSM9389_21870.
Cadaverine <=> 5-Aminopentanal. Cadaverine + H2O + Oxygen <=> 5-Aminopentanal + Ammonia + Hydrogen peroxide (R06740, EC 1.4.3.21). Catalysed by primary-amine oxidase: tynA.
AMP <=> ADP. ATP + AMP <=> 2 ADP (R00127, EC 2.7.4.3). Catalysed by adenylate kinase: BADSM9389_31530.
IMP <=> 1-(5'-Phosphoribosyl)-5-formamido-4-imidazolecarboxamide. IMP + H2O <=> 1-(5'-Phosphoribosyl)-5-formamido-4-imidazolecarboxamide (R01127, EC 3.5.4.10). Catalysed by phosphoribosylaminoimidazolecarboxamide formyltransferase / IMP cyclohydrolase: BADSM9389_39090.
IMP <=> Xanthosine 5'-phosphate. IMP + NAD+ + H2O <=> Xanthosine 5'-phosphate + NADH + H+ (R01130, EC 1.1.1.205). Catalysed by IMP dehydrogenase: BADSM9389_11000.
Xanthosine 5'-phosphate <=> Xanthine. Xanthosine 5'-phosphate + Diphosphate <=> Xanthine + 5-Phospho-alpha-D-ribose 1-diphosphate (R02142, EC 2.4.2.22, 2.4.2.8). Catalysed by hypoxanthine phosphoribosyltransferase: BADSM9389_34200; xanthine phosphoribosyltransferase: BADSM9389_32920.
Xanthosine 5'-phosphate <=> Xanthosine. Xanthosine 5'-phosphate + H2O <=> Xanthosine + Orthophosphate (R02719, EC 3.1.3.5). Catalysed by 5'-nucleotidase: BADSM9389_29400; 5'/3'-nucleotidase: surE (BADSM9389_09270); 5'-nucleotidase / UDP-sugar diphosphatase: ushA (BADSM9389_31480).
Xanthosine <=> Xanthine. Xanthosine + Orthophosphate <=> Xanthine + alpha-D-Ribose 1-phosphate (R02297, EC 2.4.2.1). Catalysed by purine-nucleoside phosphorylase: xapA (BADSM9389_27900); purine-nucleoside phosphorylase: deoD (BADSM9389_05990); purine/pyrimidine-nucleoside phosphorylase: BADSM9389_32620.
L-Asparagine <=> L-Aspartate. ATP + L-Aspartate + Ammonia <=> AMP + Diphosphate + L-Asparagine (R00483, EC 6.3.1.1). Catalysed by aspartate--ammonia ligase: BADSM9389_41790.
L-Asparagine <=> L-Aspartate. L-Asparagine + H2O <=> L-Aspartate + Ammonia (R00485, EC 3.5.1.1). Catalysed by L-asparaginase: BADSM9389_24870; L-asparaginase / beta-aspartyl-peptidase: BADSM9389_13750.
Sulfate <=> Adenylyl sulfate. ATP + Sulfate <=> Diphosphate + Adenylyl sulfate (R00529, EC 2.7.7.4). Catalysed by sulfate adenylyltransferase subunit 1: BADSM9389_09200; sulfate adenylyltransferase subunit 2: cysD (BADSM9389_09190).
L-Asparagine <=> L-Aspartate. ATP + L-Aspartate + L-Glutamine + H2O <=> AMP + Diphosphate + L-Asparagine + L-Glutamate (R00578, EC 6.3.5.4). Catalysed by asparagine synthase (glutamine-hydrolysing): BADSM9389_29410.
N-Acetylornithine <=> L-Ornithine. N-Acetylornithine + H2O <=> Acetate + L-Ornithine (R00669, EC 3.5.1.16). Catalysed by acetylornithine deacetylase: BADSM9389_40480.
Ethanol <=> Acetaldehyde. Ethanol + NADP+ <=> Acetaldehyde + NADPH + H+ (R00746, EC 1.1.1.2). Catalysed by alcohol dehydrogenase (NADP+): BADSM9389_30700.
Ethanol <=> Acetaldehyde. Ethanol + NAD+ <=> Acetaldehyde + NADH + H+ (R00754, EC 1.1.1.1). Catalysed by alcohol dehydrogenase: BADSM9389_02220; S-(hydroxymethyl)glutathione dehydrogenase / alcohol dehydrogenase: BADSM9389_20910; acetaldehyde dehydrogenase / alcohol dehydrogenase: BADSM9389_23240; alcohol dehydrogenase, propanol-preferring: BADSM9389_09090.
5-Phosphoribosylamine <=> 5-Phospho-alpha-D-ribose 1-diphosphate. 5-Phosphoribosylamine + Diphosphate + L-Glutamate <=> L-Glutamine + 5-Phospho-alpha-D-ribose 1-diphosphate + H2O (R01072, EC 2.4.2.14). Catalysed by amidophosphoribosyltransferase: BADSM9389_12340.
L-Leucine <=> 4-Methyl-2-oxopentanoate. L-Leucine + 2-Oxoglutarate <=> 4-Methyl-2-oxopentanoate + L-Glutamate (R01090, EC 2.6.1.42). Catalysed by branched-chain amino acid aminotransferase: BADSM9389_40230.
alpha-D-Glucose <=> beta-D-Glucose (R01602, EC 5.1.3.3). Catalysed by aldose 1-epimerase: BADSM9389_10640, galM (BADSM9389_13120).
beta-D-Glucose <=> beta-D-Glucose 6-phosphate. ATP + beta-D-Glucose <=> ADP + beta-D-Glucose 6-phosphate (R01600, EC 2.7.1.2). Catalysed by glucokinase: BADSM9389_11780.
Apo-[acyl-carrier protein] <=> Acyl-carrier protein. CoA + Apo-[acyl-carrier protein] <=> Adenosine 3',5'-bisphosphate + Acyl-carrier protein (R01625, EC 2.7.8.7). Catalysed by holo-[acyl-carrier protein] synthase: acpS (BADSM9389_10470); enterobactin synthetase component D / holo-[acyl-carrier protein] synthase: BADSM9389_31010.
alpha-D-Glucose <=> alpha-D-Glucose 6-phosphate. ATP + alpha-D-Glucose <=> ADP + alpha-D-Glucose 6-phosphate (R01786, EC 2.7.1.2). Catalysed by glucokinase: BADSM9389_11780.
(S)-3-Hydroxybutanoyl-CoA <=> Acetoacetyl-CoA. (S)-3-Hydroxybutanoyl-CoA + NAD+ <=> Acetoacetyl-CoA + NADH + H+ (R01975, EC 1.1.1.35). Catalysed by 3-hydroxyacyl-CoA dehydrogenase / enoyl-CoA hydratase / 3-hydroxybutyryl-CoA epimerase: fadJ (BADSM9389_12130); 3-hydroxyacyl-CoA dehydrogenase / enoyl-CoA hydratase / 3-hydroxybutyryl-CoA epimerase / enoyl-CoA isomerase: fadB (BADSM9389_39550).
N-Acetylornithine <=> N-Acetyl-L-glutamate 5-semialdehyde. N-Acetylornithine + 2-Oxoglutarate <=> N-Acetyl-L-glutamate 5-semialdehyde + L-Glutamate (R02283, EC 2.6.1.11). Catalysed by acetylornithine/N-succinyldiaminopimelate aminotransferase: BADSM9389_03320.
Prunasin <=> Mandelonitrile. Prunasin + H2O <=> Mandelonitrile + D-Glucose (R02558, EC 3.2.1.21). Catalysed by beta-glucosidase: BADSM9389_28350.
Prunasin <=> Amygdalin. Prunasin + D-Glucose <=> Amygdalin + H2O (R02985, EC 3.2.1.21). Catalysed by beta-glucosidase: BADSM9389_28350.
(S)-3-Hydroxybutanoyl-CoA <=> Crotonoyl-CoA. (S)-3-Hydroxybutanoyl-CoA <=> Crotonoyl-CoA + H2O (R03026, EC 4.2.1.17). Catalysed by enoyl-CoA hydratase: BADSM9389_21410; 3-hydroxyacyl-CoA dehydrogenase / enoyl-CoA hydratase / 3-hydroxybutyryl-CoA epimerase: fadJ; 3-hydroxyacyl-CoA dehydrogenase / enoyl-CoA hydratase / 3-hydroxybutyryl-CoA epimerase / enoyl-CoA isomerase: fadB.
5-Phosphoribosylamine <=> 5'-Phosphoribosylglycinamide. ATP + 5-Phosphoribosylamine + Glycine <=> ADP + Orthophosphate + 5'-Phosphoribosylglycinamide (R04144, EC 6.3.4.13). Catalysed by phosphoribosylamine---glycine ligase: BADSM9389_39100.
5'-Phosphoribosylglycinamide <=> 5'-Phosphoribosyl-N-formylglycinamide. 10-Formyltetrahydrofolate + 5'-Phosphoribosylglycinamide <=> Tetrahydrofolate + 5'-Phosphoribosyl-N-formylglycinamide (R04325, EC 2.1.2.2). Catalysed by phosphoribosylglycinamide formyltransferase 1: BADSM9389_11070.
5'-Phosphoribosyl-N-formylglycinamide <=> 2-(Formamido)-N1-(5'-phosphoribosyl)acetamidine. ATP + 5'-Phosphoribosyl-N-formylglycinamide + L-Glutamine + H2O <=> ADP + Orthophosphate + 2-(Formamido)-N1-(5'-phosphoribosyl)acetamidine + L-Glutamate (R04463, EC 6.3.5.3). Catalysed by phosphoribosylformylglycinamidine synthase: BADSM9389_10530.
2-(Formamido)-N1-(5'-phosphoribosyl)acetamidine <=> Aminoimidazole ribotide. ATP + 2-(Formamido)-N1-(5'-phosphoribosyl)acetamidine <=> ADP + Orthophosphate + Aminoimidazole ribotide (R04208, EC 6.3.3.1). Catalysed by phosphoribosylformylglycinamidine cyclo-ligase: BADSM9389_11080.
Aminoimidazole ribotide <=> 5-Carboxyamino-1-(5-phospho-D-ribosyl)imidazole. ATP + Aminoimidazole ribotide + HCO3- <=> ADP + Orthophosphate + 5-Carboxyamino-1-(5-phospho-D-ribosyl)imidazole (R07404, EC 6.3.4.18). Catalysed by 5-(carboxyamino)imidazole ribonucleotide synthase: BADSM9389_31130.
5-Carboxyamino-1-(5-phospho-D-ribosyl)imidazole <=> 1-(5-Phospho-D-ribosyl)-5-amino-4-imidazolecarboxylate (R07405, EC 5.4.99.18). Catalysed by 5-(carboxyamino)imidazole ribonucleotide mutase: purE (BADSM9389_31120).
1-(5-Phospho-D-ribosyl)-5-amino-4-imidazolecarboxylate <=> 1-(5'-Phosphoribosyl)-5-amino-4-(N-succinocarboxamide)-imidazole. ATP + 1-(5-Phospho-D-ribosyl)-5-amino-4-imidazolecarboxylate + L-Aspartate <=> ADP + Orthophosphate + 1-(5'-Phosphoribosyl)-5-amino-4-(N-succinocarboxamide)-imidazole (R04591, EC 6.3.2.6). Catalysed by phosphoribosylaminoimidazole-succinocarboxamide synthase: BADSM9389_11190.
1-(5'-Phosphoribosyl)-5-amino-4-(N-succinocarboxamide)-imidazole <=> 1-(5'-Phosphoribosyl)-5-amino-4-imidazolecarboxamide. 1-(5'-Phosphoribosyl)-5-amino-4-(N-succinocarboxamide)-imidazole <=> Fumarate + 1-(5'-Phosphoribosyl)-5-amino-4-imidazolecarboxamide (R04559, EC 4.3.2.2). Catalysed by adenylosuccinate lyase: BADSM9389_25170.
1-(5'-Phosphoribosyl)-5-amino-4-imidazolecarboxamide <=> 1-(5'-Phosphoribosyl)-5-formamido-4-imidazolecarboxamide. 10-Formyltetrahydrofolate + 1-(5'-Phosphoribosyl)-5-amino-4-imidazolecarboxamide <=> Tetrahydrofolate + 1-(5'-Phosphoribosyl)-5-formamido-4-imidazolecarboxamide (R04560, EC 2.1.2.3). Catalysed by phosphoribosylaminoimidazolecarboxamide formyltransferase / IMP cyclohydrolase: BADSM9389_39090.
5'-Phosphoribosylglycinamide <=> 5'-Phosphoribosyl-N-formylglycinamide. Formate + ATP + 5'-Phosphoribosylglycinamide <=> ADP + Orthophosphate + 5'-Phosphoribosyl-N-formylglycinamide (R06974, EC 6.3.1.21). Catalysed by phosphoribosylglycinamide formyltransferase 2: BADSM9389_17590.
(2S,3S)-3-Hydroxy-2-methylbutanoyl-CoA <=> 2-Methylacetoacetyl-CoA. (2S,3S)-3-Hydroxy-2-methylbutanoyl-CoA + NAD+ <=> 2-Methylacetoacetyl-CoA + NADH + H+ (R04203, EC 1.1.1.35). Catalysed by 3-hydroxyacyl-CoA dehydrogenase / enoyl-CoA hydratase / 3-hydroxybutyryl-CoA epimerase: fadJ; 3-hydroxyacyl-CoA dehydrogenase / enoyl-CoA hydratase / 3-hydroxybutyryl-CoA epimerase / enoyl-CoA isomerase: fadB.
(2S,3S)-3-Hydroxy-2-methylbutanoyl-CoA <=> 2-Methylbut-2-enoyl-CoA. (2S,3S)-3-Hydroxy-2-methylbutanoyl-CoA <=> 2-Methylbut-2-enoyl-CoA + H2O (R04204, EC 4.2.1.17). Catalysed by enoyl-CoA hydratase: BADSM9389_21410; 3-hydroxyacyl-CoA dehydrogenase / enoyl-CoA hydratase / 3-hydroxybutyryl-CoA epimerase: fadJ; 3-hydroxyacyl-CoA dehydrogenase / enoyl-CoA hydratase / 3-hydroxybutyryl-CoA epimerase / enoyl-CoA isomerase: fadB.
2-Octaprenyl-6-methoxy-1,4-benzoquinone <=> 2-Octaprenyl-3-methyl-6-methoxy-1,4-benzoquinone. 2-Octaprenyl-6-methoxy-1,4-benzoquinone + S-Adenosyl-L-methionine <=> 2-Octaprenyl-3-methyl-6-methoxy-1,4-benzoquinone + S-Adenosyl-L-homocysteine (R04990). Catalysed by demethylmenaquinone methyltransferase / 2-methoxy-6-polyprenyl-1,4-benzoquinol methylase: ubiE.
2-Octaprenyl-3-methyl-5-hydroxy-6-methoxy-1,4-benzoquinone <=> Ubiquinone-8. 2-Octaprenyl-3-methyl-5-hydroxy-6-methoxy-1,4-benzoquinone + S-Adenosyl-L-methionine <=> Ubiquinone-8 + S-Adenosyl-L-homocysteine (R05614, EC 2.1.1.64). Catalysed by 2-polyprenyl-6-hydroxyphenyl methylase / 3-demethylubiquinone-9 3-methyltransferase: BADSM9389_28990.
Ethanol <=> Acetaldehyde. Ethanol + Ubiquinone <=> Acetaldehyde + Ubiquinol (R09479, EC 1.1.5.5). Catalysed by alcohol dehydrogenase (quinone), cytochrome c subunit: BADSM9389_18710.
Links Sinigrin and Sinigrin-6-phosphate. Sinigrin + Protein N(pi)-phospho-L-histidine <=> Sinigrin-6-phosphate + Protein histidine (R13791, EC 2.7.1.-). Catalysed by beta-glucoside PTS system EIICBA component: BADSM9389_28520, BADSM9389_31760.
UDP-glucose <=> D-Glucose 1-phosphate. UTP + D-Glucose 1-phosphate <=> Diphosphate + UDP-glucose (R00289, EC 2.7.7.9). Catalysed by UTP--glucose-1-phosphate uridylyltransferase: galF (BADSM9389_14930), BADSM9389_23280.
D-Fructose <=> D-Fructose 6-phosphate. ATP + D-Fructose <=> ADP + D-Fructose 6-phosphate (R00760, EC 2.7.1.4). Catalysed by fructokinase: BADSM9389_08010, BADSM9389_32600.
Sucrose <=> D-Fructose. Sucrose + H2O <=> D-Fructose + D-Glucose (R00801, EC 3.2.1.20, 3.2.1.26). Catalysed by alpha-glucosidase: BADSM9389_13700, BADSM9389_21910, BADSM9389_32470; beta-fructofuranosidase: BADSM9389_07990.
UDP-glucose <=> alpha,alpha'-Trehalose 6-phosphate. UDP-glucose + alpha-D-Glucose 6-phosphate <=> UDP + alpha,alpha'-Trehalose 6-phosphate (R02737, EC 2.4.1.15). Catalysed by trehalose 6-phosphate synthase: BADSM9389_17020.
alpha,alpha'-Trehalose 6-phosphate <=> alpha,alpha-Trehalose. alpha,alpha'-Trehalose 6-phosphate + H2O <=> alpha,alpha-Trehalose + Orthophosphate (R02778, EC 3.1.3.12). Catalysed by trehalose 6-phosphate phosphatase: BADSM9389_17010.
Enzyme N6-(dihydrolipoyl)lysine + NAD+ <=> Enzyme N6-(lipoyl)lysine + NADH + H+ (R07618, EC 1.8.1.4). Catalysed by dihydrolipoyl dehydrogenase: lpdA.
Sinigrin-6-phosphate + H2O <=> Allyl isothiocyanate + Sulfate + D-Glucose 6-phosphate (R13792, EC 3.2.1.86). Catalysed by 6-phospho-beta-glucosidase: BADSM9389_05690, BADSM9389_07520, BADSM9389_08450, BADSM9389_19290, BADSM9389_28510, BADSM9389_38030.

## Other genes on the map
BADSM9389_02760: thiosulfate sulfurtransferase GlpE [K02439; EC 2.8.1.1]
BADSM9389_25670: phosphate acyltransferase PlsX [K03621; EC 2.3.1.274]

## Modules complete in this genome
Valine/isoleucine biosynthesis, pyruvate => valine / 2-oxobutanoate => isoleucine (M00019)
Cysteine biosynthesis, serine => cysteine (M00021)
Shikimate pathway, phosphoenolpyruvate + erythrose-4P => chorismate (M00022)
Tryptophan biosynthesis, chorismate => tryptophan (M00023)
Phenylalanine biosynthesis, chorismate => phenylpyruvate => phenylalanine (M00024)
Riboflavin biosynthesis, plants and bacteria, GTP => riboflavin/FMN/FAD (M00125)
Histidine biosynthesis, PRPP => histidine (M00026)
Glyoxylate cycle (M00012)
Menaquinone biosynthesis, chorismate (+ polyprenyl-PP) => menaquinol (M00116)
Ubiquinone biosynthesis, prokaryotes, chorismate (+ polyprenyl-PP) => ubiquinol (M00117)
Pantothenate biosynthesis, valine/L-aspartate => pantothenate (M00119)
Threonine biosynthesis, aspartate => homoserine => threonine (M00018)
Heme biosynthesis, plants and bacteria, glutamate => heme (M00121)
Leucine biosynthesis, 2-oxoisovalerate => 2-oxoisocaproate (M00432)
Siroheme biosynthesis, glutamyl-tRNA => siroheme (M00846)

## Related pathways
Glycolysis / Gluconeogenesis; Citrate cycle (TCA cycle); Pentose phosphate pathway; Ascorbate and aldarate metabolism; Ubiquinone and other terpenoid-quinone biosynthesis; Arginine biosynthesis; Purine metabolism; Alanine, aspartate and glutamate metabolism; Glycine, serine and threonine metabolism; Monobactam biosynthesis; Cysteine and methionine metabolism; Valine, leucine and isoleucine degradation; Valine, leucine and isoleucine biosynthesis; Lysine biosynthesis; Carbapenem biosynthesis; Histidine metabolism; Tryptophan metabolism; Phenylalanine, tyrosine and tryptophan biosynthesis; Novobiocin biosynthesis; Phosphonate and phosphinate metabolism; Cyanoamino acid metabolism; Starch and sucrose metabolism; Streptomycin biosynthesis; Polyketide sugar unit biosynthesis; Acarbose and validamycin biosynthesis; Glycerophospholipid metabolism; alpha-Linolenic acid metabolism; Glyoxylate and dicarboxylate metabolism; Butanoate metabolism; Riboflavin metabolism; Pantothenate and CoA biosynthesis; Porphyrin metabolism; Terpenoid backbone biosynthesis; Biosynthesis of various plant secondary metabolites; Biosynthesis of siderophore group nonribosomal peptides
